AGORA2 Cutibacterium acnes HL027PA2: genome-scale metabolic model of Cutibacterium acnes HL027PA2 (version 2.01)
AGORA2 reconstructs the metabolism of human-associated microbes: drafts from KBase/ModelSEED refined with the DEMETER pipeline (Heinken et al. 2023, PMID 36658342).

The model has 2366 reactions, 2153 metabolites and 1133 genes. Metabolites by compartment: cytosol 1688, extracellular space 465.

Subsystems (reactions, genes):
- Exchange/demand reaction: 484, 112
- Transport, extracellular: 463, 122
- Drug metabolism: 171, 2
- Glycerophospholipid metabolism: 160, 69
- Fatty acid synthesis: 117, 10
- Nucleotide interconversion: 72, 46
- Cell wall biosynthesis: 52, 28
- Xenobiotics metabolism: 39, 28
- Glycolysis/gluconeogenesis: 34, 54
- Folate metabolism: 30, 31
- Valine, leucine, and isoleucine metabolism: 29, 26
- Vitamin B12 metabolism: 28, 28
- Arginine and proline metabolism: 27, 32
- Reactions with no subsystem: 23, 54
- Pentose phosphate pathway: 22, 29
- Citric acid cycle: 21, 24
- Pyruvate metabolism: 21, 27
- Fructose and mannose metabolism: 20, 49
- Ubiquinone and other terpenoid-quinone biosynthesis: 20, 9
- Histidine metabolism: 19, 23
- Pentose and glucuronate interconversions: 18, 26
- Peptide metabolism: 18, 5
- Terpenoid backbone biosynthesis: 18, 16
- Methionine and cysteine metabolism: 17, 20
- Aminosugar metabolism: 17, 24
- Flavonoid, isoflavonoid, and polyphenol metabolism: 17, 18
- Glycine, serine, alanine, and threonine metabolism: 17, 25
- NAD metabolism: 17, 24
- Pyrimidine catabolism: 16, 17
- Thiamine metabolism: 14, 23
- Lysine metabolism: 13, 15
- Purine catabolism: 13, 14
- Miscellaneous: 13, 20
- Vitamin B2 metabolism: 13, 12
- Phenylalanine metabolism: 13, 20
- Alanine and aspartate metabolism: 12, 14
- Propanoate metabolism: 11, 18
- Purine synthesis: 11, 11
- Starch and sucrose metabolism: 11, 20
- CoA synthesis: 10, 11
- Tyrosine metabolism: 10, 18
- Vitamin B6 metabolism: 10, 12
- Tryptophan metabolism: 10, 13
- Pyrimidine synthesis: 10, 13
- Heme synthesis: 10, 11
- Inositol phosphate metabolism: 9, 15
- Urea cycle: 9, 10
- Glutamate metabolism: 9, 14
- Biotin metabolism: 8, 6
- Sphingolipid metabolism: 8, 5
- Galactose metabolism: 8, 12
- Glyoxylate and dicarboxylate metabolism: 6, 5
- Beta-alanine metabolism: 6, 8
- Sulfur metabolism: 6, 9
- Plant polysaccharide degradation: 5, 5
- Glutathione metabolism: 5, 9
- N-glycan degradation: 5, 6
- Unassigned: 5, 24
- Fatty acid oxidation: 4, 5
- Nucleotide salvage pathway: 4, 7
- Others: 4, 14
- Phenylpropanoid biosynthesis: 4, 2
- Cholesterol metabolism: 4, 3
- Squalene and cholesterol synthesis: 4, 6
- Zeatin biosynthesis: 3, 3
- Nucleotide sugar metabolism: 3, 5
- Methane metabolism: 3, 2
- Lipopolysaccharide biosynthesis: 3, 4
- Isoquinoline alkaloid biosynthesis: 3, 4
- Aminobenzoate degradation: 2, 5
- Butanoate metabolism: 2, 1
- Atrazine degradation: 2, 2
- Oxidative phosphorylation: 2, 6
- Cyanoamino acid metabolism: 2, 5
- Benzoate degradation: 2, 2
- Nicotine degradation: 2, 2
- Bile acid metabolism: 2, 1
- tRNA Charging: 2, 3
- Tetrahydrobiopterin metabolism: 2, 2
- Xylene degradation: 2, 1
- Limonene and pinene degradation: 2, 2
- Vitamin A metabolism: 2, 7
- ROS detoxification: 2, 6
- Carbon fixation pathways in prokaryotes: 1, 1
- Polycyclic aromatic hydrocarbon degradation: 1, 1
- Ether lipid metabolism: 1, 1
- Stilbene, coumarine and lignin synthesis: 1, 2
- C5-branched dibasic acid metabolism: 1, 2
- Toluene degradation: 1, 1
- Steroid metabolism: 1, 2
- Alkaloid synthesis: 1, 1
- Heparan sulfate degradation: 1, 1
- Geraniol degradation: 1, 2
- Glycosphingolipid metabolism: 1, 2
- Ascorbate and aldarate metabolism: 1, 1
- Histone phosphorylation: 1, 2
- Nitrogen metabolism: 1, 1
- Oxalate metabolism: 1, 2
- Carbon fixation in photosynthetic organisms: 1, 1
- Taurine and hypotaurine metabolism: 1, 2
- CoA catabolism: 1, 1
- Bile acid synthesis: 1, 6